SRR9274875.asm1 (Gibbons-Lab/2021_microbiome_course_data): Fatty acid synthesis
Organism: an organism or community that the file does not name
4 reactions and 1 gene.
The model file names no subsystems; reactions are grouped by the subsystem or pathway that their identifiers have in BiGG, VMH, KEGG or MetaCyc, so a group may be only a fragment of its pathway.

1. Fatty acid biosynthesis (n-C14:1)
   Dodecanoyl-ACP (n-C12:0ACP) + 2 H+ + Malonyl-[acyl-carrier protein] + NADPH -> Acyl carrier protein + CO2 + H2O + NADP+ + Cis-tetradec-7-enoyl-[acyl-carrier protein] (n-C14:1)  (cytosol)

2. B-ketoacyl synthetase (octadecanoate), EC 2.3.1.41
   Acetyl-CoA + 23 H+ + 8 Malonyl CoA + 16 NADPH -> 8 CO2 + 9 CoA + 7 H2O + 16 NADP+ + Octadecanoate (n-C18:0)  (cytosol)
   Genes: k141_14_162

3. B-ketoacyl synthetase (n-C18:1)
   Acetyl-CoA + 22 H+ + 8 Malonyl CoA + 15 NADPH -> 8 CO2 + 9 CoA + 7 H2O + 15 NADP+ + Octadecenoate (n-C18:1)  (cytosol)
   Genes: k141_14_162

4. B-ketoacyl synthetase (n-C16:1)
   Acetyl-CoA + 19 H+ + 7 Malonyl CoA + 13 NADPH -> 7 CO2 + 8 CoA + 6 H2O + Hexadecenoate (n-C16:1) + 13 NADP+  (cytosol)
   Genes: k141_14_162